One subsystem of Pseudomonas_SEED_model (YongNie-PKU/GSMM-models), a genome-scale metabolic model of an organism or community that the file does not name: 5 reactions and 9 genes.
The model file names no subsystems; reactions are grouped by the subsystem or pathway that their identifiers have in BiGG, VMH, KEGG or MetaCyc, so a group may be only a fragment of its pathway.

- NADH + H+ + 2 NO <-> H2O + NAD + Nitrous oxide in the cytosol_0. nitrous oxide NAD plus oxidoreductase (EC 1.7.1.14), encoded by QKJ35885.1 or QKJ35471.1 or QKJ35886.1 or QKJ35470.1.
- 3 NADH + 5 H+ + Nitrite -> 2 H2O + 3 NAD + NH3 in the cytosol_0. ammonium-hydroxide:NADP+ oxidoreductase (EC 1.6.6.-, 1.7.1.15, 1.7.1.4), encoded by (QKJ36819.1 or QKJ36143.1) and unknown gene and (QKJ36820.1 or QKJ36142.1).
- 3 NADPH + 5 H+ + Nitrite -> 2 H2O + 3 NADP + NH3 in the cytosol_0. Nitrite reductase NADPH (EC 1.7.1.4), encoded by QKJ36819.1 or QKJ36143.1 or QKJ36820.1 or QKJ36142.1.
- H+ + H2CO3 + Cyanate <-> CO2 + Carbamate in the cytosol_0. Cyanate C-N-lyase (EC 4.2.1.104), encoded by ENSB:SGgKhf111nUPQRI.
- 2 H+ + Carbamate <-> CO2 + NH3 in the cytosol_0. carbamate hydro-lyase (EC 3.5.1.110, 4.2.1.104), encoded by ENSB:SGgKhf111nUPQRI.

Genes: QKJ35885.1, QKJ35471.1, QKJ35886.1, QKJ35470.1, QKJ36819.1, QKJ36143.1, QKJ36820.1, QKJ36142.1, ENSB:SGgKhf111nUPQRI

Subsystem: Nitrogen metabolism